capsaicin biosynthesis in an organism or community that the file does not name
Subsystem of Andres (Talon-Jost/SynCom), a genome-scale metabolic model of an organism or community that the file does not name. It holds 35 reactions and 6 genes.

reaction | equation | compartment | EC | gene rule | PMID
rxn00873_c0: Butanoate:CoA ligase (AMP-forming) | ATP + CoA + Butyrate -> PPi + H+ + AMP + Butyryl-CoA | cytosol | 6.2.1.3 | gnl_DSMZ_unitig_0_quiver_consensus_3200476_3202149 or gnl_DSMZ_unitig_0_quiver_consensus_4565180_4563591 or gnl_DSMZ_unitig_0_quiver_consensus_5015478_5013751 or gnl_DSMZ_unitig_0_quiver_consensus_5258049_5256388 or gnl_DSMZ_unitig_0_quiver_consensus_5260070_5258406 | -
rxn00947_c0: Palmitate:CoA ligase (AMP-forming) | ATP + CoA + Palmitate -> PPi + H+ + AMP + Palmitoyl-CoA | cytosol | 6.2.1.3 | gnl_DSMZ_unitig_0_quiver_consensus_3200476_3202149 or gnl_DSMZ_unitig_0_quiver_consensus_4565180_4563591 or gnl_DSMZ_unitig_0_quiver_consensus_5015478_5013751 or gnl_DSMZ_unitig_0_quiver_consensus_5258049_5256388 or gnl_DSMZ_unitig_0_quiver_consensus_5260070_5258406 | -
rxn01426_c0: S-Adenosyl-L-methionine:caffeoyl-CoA 3-O-methyltransferase | S-Adenosyl-L-methionine + Caffeoyl-CoA <-> H+ + S-Adenosyl-homocysteine + Feruloyl-CoA | cytosol | 2.1.1.104 | gnl_DSMZ_unitig_0_quiver_consensus_5098883_5098227 | -
rxn04432_c0: S-adenosyl-L-methionine:caffeoyl-CoA 3-O-methyltransferase | S-Adenosyl-L-methionine + 5-Hydroxyferuloyl-CoA <-> 2 H+ + S-Adenosyl-homocysteine + Sinapoyl-CoA | cytosol | 2.1.1.104 | gnl_DSMZ_unitig_0_quiver_consensus_5098883_5098227 | -
rxn05247_c0: FACOAL140(ISO) | ATP + CoA + fa1 -> PPi + AMP + fa1coa | cytosol | 6.2.1.3 | gnl_DSMZ_unitig_0_quiver_consensus_3200476_3202149 or gnl_DSMZ_unitig_0_quiver_consensus_4565180_4563591 or gnl_DSMZ_unitig_0_quiver_consensus_5015478_5013751 or gnl_DSMZ_unitig_0_quiver_consensus_5258049_5256388 or gnl_DSMZ_unitig_0_quiver_consensus_5260070_5258406 | -
rxn05248_c0: FACOAL150(anteiso) | ATP + CoA + fa4 -> PPi + AMP + fa4coa | cytosol | 6.2.1.3 | gnl_DSMZ_unitig_0_quiver_consensus_3200476_3202149 or gnl_DSMZ_unitig_0_quiver_consensus_4565180_4563591 or gnl_DSMZ_unitig_0_quiver_consensus_5015478_5013751 or gnl_DSMZ_unitig_0_quiver_consensus_5258049_5256388 or gnl_DSMZ_unitig_0_quiver_consensus_5260070_5258406 | -
rxn05249_c0: FACOAL150(ISO) | ATP + CoA + fa3 -> PPi + AMP + fa3coa | cytosol | 6.2.1.3 | gnl_DSMZ_unitig_0_quiver_consensus_3200476_3202149 or gnl_DSMZ_unitig_0_quiver_consensus_4565180_4563591 or gnl_DSMZ_unitig_0_quiver_consensus_5015478_5013751 or gnl_DSMZ_unitig_0_quiver_consensus_5258049_5256388 or gnl_DSMZ_unitig_0_quiver_consensus_5260070_5258406 | -
rxn05250_c0: FACOAL160(ISO) | ATP + CoA + fa6 -> PPi + AMP + fa6coa | cytosol | 6.2.1.3 | gnl_DSMZ_unitig_0_quiver_consensus_3200476_3202149 or gnl_DSMZ_unitig_0_quiver_consensus_4565180_4563591 or gnl_DSMZ_unitig_0_quiver_consensus_5015478_5013751 or gnl_DSMZ_unitig_0_quiver_consensus_5258049_5256388 or gnl_DSMZ_unitig_0_quiver_consensus_5260070_5258406 | -
rxn05251_c0: FACOAL170(anteiso) | ATP + CoA + fa12 -> PPi + AMP + fa12coa | cytosol | 6.2.1.3 | gnl_DSMZ_unitig_0_quiver_consensus_3200476_3202149 or gnl_DSMZ_unitig_0_quiver_consensus_4565180_4563591 or gnl_DSMZ_unitig_0_quiver_consensus_5015478_5013751 or gnl_DSMZ_unitig_0_quiver_consensus_5258049_5256388 or gnl_DSMZ_unitig_0_quiver_consensus_5260070_5258406 | -
rxn05252_c0: FACOAL170(ISO) | ATP + CoA + fa11 -> PPi + AMP + fa11coa | cytosol | 6.2.1.3 | gnl_DSMZ_unitig_0_quiver_consensus_3200476_3202149 or gnl_DSMZ_unitig_0_quiver_consensus_4565180_4563591 or gnl_DSMZ_unitig_0_quiver_consensus_5015478_5013751 or gnl_DSMZ_unitig_0_quiver_consensus_5258049_5256388 or gnl_DSMZ_unitig_0_quiver_consensus_5260070_5258406 | -
rxn05736_c0: acyl-coenzyme A ligase | ATP + CoA + Myristic acid -> PPi + H+ + AMP + Myristoyl-CoA | cytosol | 6.2.1.3 | gnl_DSMZ_unitig_0_quiver_consensus_3200476_3202149 or gnl_DSMZ_unitig_0_quiver_consensus_4565180_4563591 or gnl_DSMZ_unitig_0_quiver_consensus_5015478_5013751 or gnl_DSMZ_unitig_0_quiver_consensus_5258049_5256388 or gnl_DSMZ_unitig_0_quiver_consensus_5260070_5258406 | -
rxn08448_c0: fatty-acid-CoA ligase (decanoate transport via vectoral Co-A coupling) | ATP [cytosol] + CoA [cytosol] + H+ [extracellular space] + Decanoate [extracellular space] -> PPi [cytosol] + 2 H+ [cytosol] + AMP [cytosol] + Decanoyl-CoA [cytosol] | several | 6.2.1.3 | gnl_DSMZ_unitig_0_quiver_consensus_3200476_3202149 or gnl_DSMZ_unitig_0_quiver_consensus_4565180_4563591 or gnl_DSMZ_unitig_0_quiver_consensus_5015478_5013751 or gnl_DSMZ_unitig_0_quiver_consensus_5258049_5256388 or gnl_DSMZ_unitig_0_quiver_consensus_5260070_5258406 | -
rxn08449_c0: fatty-acid-CoA ligase (dodecanoate transport via vectoral Co-A coupling) | ATP [cytosol] + CoA [cytosol] + H+ [extracellular space] + ddca [extracellular space] -> PPi [cytosol] + 2 H+ [cytosol] + AMP [cytosol] + Lauroyl-CoA [cytosol] | several | 6.2.1.3 | gnl_DSMZ_unitig_0_quiver_consensus_3200476_3202149 or gnl_DSMZ_unitig_0_quiver_consensus_4565180_4563591 or gnl_DSMZ_unitig_0_quiver_consensus_5015478_5013751 or gnl_DSMZ_unitig_0_quiver_consensus_5258049_5256388 or gnl_DSMZ_unitig_0_quiver_consensus_5260070_5258406 | -
rxn08450_c0: fatty-acid-CoA ligase (tetradecanoate transport via vectoral Co-A coupling) | ATP [cytosol] + CoA [cytosol] + H+ [extracellular space] + Myristic acid [extracellular space] -> PPi [cytosol] + 2 H+ [cytosol] + AMP [cytosol] + Myristoyl-CoA [cytosol] | several | 6.2.1.3 | gnl_DSMZ_unitig_0_quiver_consensus_3200476_3202149 or gnl_DSMZ_unitig_0_quiver_consensus_4565180_4563591 or gnl_DSMZ_unitig_0_quiver_consensus_5015478_5013751 or gnl_DSMZ_unitig_0_quiver_consensus_5258049_5256388 or gnl_DSMZ_unitig_0_quiver_consensus_5260070_5258406 | -
rxn08451_c0: fatty-acid-CoA ligase (tetradecenoate transport via vectoral Co-A coupling) | ATP [cytosol] + CoA [cytosol] + H+ [extracellular space] + tetradecenoate [extracellular space] -> PPi [cytosol] + H+ [cytosol] + AMP [cytosol] + Tetradecenoyl-CoA [cytosol] | several | 6.2.1.3 | gnl_DSMZ_unitig_0_quiver_consensus_3200476_3202149 or gnl_DSMZ_unitig_0_quiver_consensus_4565180_4563591 or gnl_DSMZ_unitig_0_quiver_consensus_5015478_5013751 or gnl_DSMZ_unitig_0_quiver_consensus_5258049_5256388 or gnl_DSMZ_unitig_0_quiver_consensus_5260070_5258406 | -
rxn08452_c0: fatty-acid-CoA ligase (hexadecanoate transport via vectoral Co-A coupling) | ATP [cytosol] + CoA [cytosol] + H+ [extracellular space] + Palmitate [extracellular space] -> PPi [cytosol] + 2 H+ [cytosol] + AMP [cytosol] + Palmitoyl-CoA [cytosol] | several | 6.2.1.3 | gnl_DSMZ_unitig_0_quiver_consensus_3200476_3202149 or gnl_DSMZ_unitig_0_quiver_consensus_4565180_4563591 or gnl_DSMZ_unitig_0_quiver_consensus_5015478_5013751 or gnl_DSMZ_unitig_0_quiver_consensus_5258049_5256388 or gnl_DSMZ_unitig_0_quiver_consensus_5260070_5258406 | -
rxn08453_c0: fatty-acid-CoA ligase (hexadecenoate transport via vectoral Co-A coupling) | ATP [cytosol] + CoA [cytosol] + H+ [extracellular space] + hexadecenoate [extracellular space] -> PPi [cytosol] + H+ [cytosol] + AMP [cytosol] + Hexadecenoyl-CoA [cytosol] | several | 6.2.1.3 | gnl_DSMZ_unitig_0_quiver_consensus_3200476_3202149 or gnl_DSMZ_unitig_0_quiver_consensus_4565180_4563591 or gnl_DSMZ_unitig_0_quiver_consensus_5015478_5013751 or gnl_DSMZ_unitig_0_quiver_consensus_5258049_5256388 or gnl_DSMZ_unitig_0_quiver_consensus_5260070_5258406 | -
rxn08454_c0: fatty-acid-CoA ligase (octadecanoate transport via vectoral Co-A coupling) | ATP [cytosol] + CoA [cytosol] + H+ [extracellular space] + ocdca [extracellular space] -> PPi [cytosol] + 2 H+ [cytosol] + AMP [cytosol] + strcoa [cytosol] | several | 6.2.1.3 | gnl_DSMZ_unitig_0_quiver_consensus_3200476_3202149 or gnl_DSMZ_unitig_0_quiver_consensus_4565180_4563591 or gnl_DSMZ_unitig_0_quiver_consensus_5015478_5013751 or gnl_DSMZ_unitig_0_quiver_consensus_5258049_5256388 or gnl_DSMZ_unitig_0_quiver_consensus_5260070_5258406 | -
rxn08455_c0: fatty-acid-CoA ligase (octadecenoate transport via vectoral Co-A coupling) | ATP [cytosol] + CoA [cytosol] + H+ [extracellular space] + octadecenoate [extracellular space] -> PPi [cytosol] + H+ [cytosol] + AMP [cytosol] + Octadecenoyl-CoA [cytosol] | several | 6.2.1.3 | gnl_DSMZ_unitig_0_quiver_consensus_3200476_3202149 or gnl_DSMZ_unitig_0_quiver_consensus_4565180_4563591 or gnl_DSMZ_unitig_0_quiver_consensus_5015478_5013751 or gnl_DSMZ_unitig_0_quiver_consensus_5258049_5256388 or gnl_DSMZ_unitig_0_quiver_consensus_5260070_5258406 | -
rxn08456_c0: fatty-acid-CoA ligase (hexanoate transport via vectoral Co-A coupling) | ATP [cytosol] + CoA [cytosol] + H+ [extracellular space] + Hexanoate [extracellular space] -> PPi [cytosol] + 2 H+ [cytosol] + AMP [cytosol] + Hexanoyl-CoA [cytosol] | several | 6.2.1.3 | gnl_DSMZ_unitig_0_quiver_consensus_3200476_3202149 or gnl_DSMZ_unitig_0_quiver_consensus_4565180_4563591 or gnl_DSMZ_unitig_0_quiver_consensus_5015478_5013751 or gnl_DSMZ_unitig_0_quiver_consensus_5258049_5256388 or gnl_DSMZ_unitig_0_quiver_consensus_5260070_5258406 | -
rxn08457_c0: fatty-acid-CoA ligase (octanoate transport via vectoral Co-A coupling) | ATP [cytosol] + CoA [cytosol] + H+ [extracellular space] + octanoate [extracellular space] -> PPi [cytosol] + 2 H+ [cytosol] + AMP [cytosol] + Octanoyl-CoA [cytosol] | several | 6.2.1.3 | gnl_DSMZ_unitig_0_quiver_consensus_3200476_3202149 or gnl_DSMZ_unitig_0_quiver_consensus_4565180_4563591 or gnl_DSMZ_unitig_0_quiver_consensus_5015478_5013751 or gnl_DSMZ_unitig_0_quiver_consensus_5258049_5256388 or gnl_DSMZ_unitig_0_quiver_consensus_5260070_5258406 | -
rxn09444_c0: octanoyl-CoA ligase | ATP + CoA + octanoate -> PPi + H+ + AMP + Octanoyl-CoA | cytosol | 6.2.1.3 | gnl_DSMZ_unitig_0_quiver_consensus_3200476_3202149 or gnl_DSMZ_unitig_0_quiver_consensus_4565180_4563591 or gnl_DSMZ_unitig_0_quiver_consensus_5015478_5013751 or gnl_DSMZ_unitig_0_quiver_consensus_5258049_5256388 or gnl_DSMZ_unitig_0_quiver_consensus_5260070_5258406 | -
rxn09447_c0: fatty-acid--CoA ligase (octadecynoate) | ATP + CoA + octadecynoate -> PPi + AMP + Octadecynoyl-CoA | cytosol | 6.2.1.3 | gnl_DSMZ_unitig_0_quiver_consensus_3200476_3202149 or gnl_DSMZ_unitig_0_quiver_consensus_4565180_4563591 or gnl_DSMZ_unitig_0_quiver_consensus_5015478_5013751 or gnl_DSMZ_unitig_0_quiver_consensus_5258049_5256388 or gnl_DSMZ_unitig_0_quiver_consensus_5260070_5258406 | -
rxn09449_c0: acyl-coenzyme A ligase | ATP + CoA + ocdca -> PPi + H+ + AMP + strcoa | cytosol | 6.2.1.3 | gnl_DSMZ_unitig_0_quiver_consensus_3200476_3202149 or gnl_DSMZ_unitig_0_quiver_consensus_4565180_4563591 or gnl_DSMZ_unitig_0_quiver_consensus_5015478_5013751 or gnl_DSMZ_unitig_0_quiver_consensus_5258049_5256388 or gnl_DSMZ_unitig_0_quiver_consensus_5260070_5258406 | -
rxn09452_c0: acyl-coenzyme A ligase | ATP + CoA + ddca -> PPi + H+ + AMP + Lauroyl-CoA | cytosol | 6.2.1.3 | gnl_DSMZ_unitig_0_quiver_consensus_3200476_3202149 or gnl_DSMZ_unitig_0_quiver_consensus_4565180_4563591 or gnl_DSMZ_unitig_0_quiver_consensus_5015478_5013751 or gnl_DSMZ_unitig_0_quiver_consensus_5258049_5256388 or gnl_DSMZ_unitig_0_quiver_consensus_5260070_5258406 | -
rxn09453_c0: fatty-acid--CoA ligase (decanoate), peroxisomal | ATP + CoA + Decanoate -> PPi + H+ + AMP + Decanoyl-CoA | cytosol | 6.2.1.3 | gnl_DSMZ_unitig_0_quiver_consensus_3200476_3202149 or gnl_DSMZ_unitig_0_quiver_consensus_4565180_4563591 or gnl_DSMZ_unitig_0_quiver_consensus_5015478_5013751 or gnl_DSMZ_unitig_0_quiver_consensus_5258049_5256388 or gnl_DSMZ_unitig_0_quiver_consensus_5260070_5258406 | -
rxn10019_c0: fatty-acid--CoA ligase (Iso-C16:1) | ATP + CoA + Fatty acid (Iso-C16:1) <-> PPi + H+ + AMP + Iso-C16:1 CoA | cytosol | 6.2.1.3 | gnl_DSMZ_unitig_0_quiver_consensus_3200476_3202149 or gnl_DSMZ_unitig_0_quiver_consensus_4565180_4563591 or gnl_DSMZ_unitig_0_quiver_consensus_5015478_5013751 or gnl_DSMZ_unitig_0_quiver_consensus_5258049_5256388 or gnl_DSMZ_unitig_0_quiver_consensus_5260070_5258406 | -
rxn10020_c0: fatty-acid--CoA ligase (anteiso-C17:1) | ATP + CoA + Fatty acid (Anteiso-C17:1) <-> PPi + H+ + AMP + Anteiso-C17:1 CoA | cytosol | 6.2.1.3 | gnl_DSMZ_unitig_0_quiver_consensus_3200476_3202149 or gnl_DSMZ_unitig_0_quiver_consensus_4565180_4563591 or gnl_DSMZ_unitig_0_quiver_consensus_5015478_5013751 or gnl_DSMZ_unitig_0_quiver_consensus_5258049_5256388 or gnl_DSMZ_unitig_0_quiver_consensus_5260070_5258406 | -
rxn10021_c0: fatty-acid--CoA ligase (Iso-C17:1) | ATP + CoA + Fatty acid (Iso-C17:1) <-> PPi + H+ + AMP + Iso-C17:1 CoA | cytosol | 6.2.1.3 | gnl_DSMZ_unitig_0_quiver_consensus_3200476_3202149 or gnl_DSMZ_unitig_0_quiver_consensus_4565180_4563591 or gnl_DSMZ_unitig_0_quiver_consensus_5015478_5013751 or gnl_DSMZ_unitig_0_quiver_consensus_5258049_5256388 or gnl_DSMZ_unitig_0_quiver_consensus_5260070_5258406 | -
rxn10404_c0: fatty-acid--CoA ligase (Iso-C14:0) | ATP + CoA + fa1 -> PPi + AMP + Iso-C14:0 CoA | cytosol | 6.2.1.3 | gnl_DSMZ_unitig_0_quiver_consensus_3200476_3202149 or gnl_DSMZ_unitig_0_quiver_consensus_4565180_4563591 or gnl_DSMZ_unitig_0_quiver_consensus_5015478_5013751 or gnl_DSMZ_unitig_0_quiver_consensus_5258049_5256388 or gnl_DSMZ_unitig_0_quiver_consensus_5260070_5258406 | -
rxn10405_c0: fatty-acid--CoA ligase (anteiso-C15:0) | ATP + CoA + fa4 -> PPi + AMP + Anteiso-C15:0 CoA | cytosol | 6.2.1.3 | gnl_DSMZ_unitig_0_quiver_consensus_3200476_3202149 or gnl_DSMZ_unitig_0_quiver_consensus_4565180_4563591 or gnl_DSMZ_unitig_0_quiver_consensus_5015478_5013751 or gnl_DSMZ_unitig_0_quiver_consensus_5258049_5256388 or gnl_DSMZ_unitig_0_quiver_consensus_5260070_5258406 | -
rxn10406_c0: fatty-acid--CoA ligase (Iso-C15:0) | ATP + CoA + fa3 -> PPi + AMP + Iso-C15:0 CoA | cytosol | 6.2.1.3 | gnl_DSMZ_unitig_0_quiver_consensus_3200476_3202149 or gnl_DSMZ_unitig_0_quiver_consensus_4565180_4563591 or gnl_DSMZ_unitig_0_quiver_consensus_5015478_5013751 or gnl_DSMZ_unitig_0_quiver_consensus_5258049_5256388 or gnl_DSMZ_unitig_0_quiver_consensus_5260070_5258406 | -
rxn10407_c0: fatty-acid--CoA ligase (Iso-C16:0) | ATP + CoA + fa6 -> PPi + AMP + Iso-C16:0 CoA | cytosol | 6.2.1.3 | gnl_DSMZ_unitig_0_quiver_consensus_3200476_3202149 or gnl_DSMZ_unitig_0_quiver_consensus_4565180_4563591 or gnl_DSMZ_unitig_0_quiver_consensus_5015478_5013751 or gnl_DSMZ_unitig_0_quiver_consensus_5258049_5256388 or gnl_DSMZ_unitig_0_quiver_consensus_5260070_5258406 | -
rxn10409_c0: fatty-acid--CoA ligase (Iso-C17:0) | ATP + CoA + fa11 -> PPi + AMP + Iso-C17:0 CoA | cytosol | 6.2.1.3 | gnl_DSMZ_unitig_0_quiver_consensus_3200476_3202149 or gnl_DSMZ_unitig_0_quiver_consensus_4565180_4563591 or gnl_DSMZ_unitig_0_quiver_consensus_5015478_5013751 or gnl_DSMZ_unitig_0_quiver_consensus_5258049_5256388 or gnl_DSMZ_unitig_0_quiver_consensus_5260070_5258406 | -
rxn12282_c0: acyl coa transferase (c18:1(c9)) | ATP + CoA + Oleate -> PPi + H+ + AMP + cis-octadec-9-enoyl-coa | cytosol | 6.2.1.3 | gnl_DSMZ_unitig_0_quiver_consensus_3200476_3202149 or gnl_DSMZ_unitig_0_quiver_consensus_4565180_4563591 or gnl_DSMZ_unitig_0_quiver_consensus_5015478_5013751 or gnl_DSMZ_unitig_0_quiver_consensus_5258049_5256388 or gnl_DSMZ_unitig_0_quiver_consensus_5260070_5258406 | -

Genes: gnl_DSMZ_unitig_0_quiver_consensus_3200476_3202149, gnl_DSMZ_unitig_0_quiver_consensus_4565180_4563591, gnl_DSMZ_unitig_0_quiver_consensus_5015478_5013751, gnl_DSMZ_unitig_0_quiver_consensus_5258049_5256388, gnl_DSMZ_unitig_0_quiver_consensus_5260070_5258406, gnl_DSMZ_unitig_0_quiver_consensus_5098883_5098227